One subsystem of BiGGr 562_28744, a genome-scale metabolic model of Escherichia coli (genome 562.28744): 10 reactions and 9 genes.
The model file names no subsystems; reactions are grouped by the subsystem or pathway that their identifiers have in BiGG, VMH, KEGG or MetaCyc, so a group may be only a fragment of its pathway.

reaction | equation | compartment | EC | gene rule | PMID
phosphoribosylpyrophosphate synthetase | ATP(4-) + D-ribofuranose 5-phosphate(2-) <-> adenosine 5'-monophosphate(2-) + hydron + 5-O-phosphonato-alpha-D-ribofuranosyl diphosphate(5-) | cytosol | 2.7.6.1 | BEBKPJDD_02913 | -
ATP phosphoribosyltransferase | ATP(4-) + 5-O-phosphonato-alpha-D-ribofuranosyl diphosphate(5-) -> diphosphate(3-) + 1-(5-phospho-beta-D-ribosyl)-ATP(6-) | cytosol | 2.4.2.17 | BEBKPJDD_01803 | -
phosphoribosyl-ATP pyrophosphatase | water + 1-(5-phospho-beta-D-ribosyl)-ATP(6-) -> hydron + diphosphate(3-) + 1-(5-phosphonato-beta-D-ribosyl)-5'-AMP(4-) | cytosol | 3.6.1.31 | BEBKPJDD_01796 | -
phosphoribosyl-AMP cyclohydrolase | water + 1-(5-phosphonato-beta-D-ribosyl)-5'-AMP(4-) -> 1-(5-phospho-beta-D-ribosyl)-5-[(5-phospho-beta-D-ribosylamino)methylideneamino]imidazole-4-carboxamide(4-) | cytosol | 3.5.4.19 | BEBKPJDD_01796 | -
1-(5-phosphoribosyl)-5-[(5-phosphoribosylamino)methylideneamino)imidazole-4-carboxamide isomerase | 1-(5-phospho-beta-D-ribosyl)-5-[(5-phospho-beta-D-ribosylamino)methylideneamino]imidazole-4-carboxamide(4-) <-> 5-[(5-phospho-1-deoxy-D-ribulos-1-ylimino)methylamino]-1-(5-phospho-beta-D-ribosyl)imidazole-4-carboxamide(4-) | cytosol | 5.3.1.16 | BEBKPJDD_01798 | -
Imidazole-glycerol-3-phosphate synthase | L-glutamine + 5-[(5-phospho-1-deoxy-D-ribulos-1-ylimino)methylamino]-1-(5-phospho-beta-D-ribosyl)imidazole-4-carboxamide(4-) -> 5-amino-1-(5-phospho-D-ribosyl)imidazole-4-carboxamide(2-) + D-erythro-1-(imidazol-4-yl)glycerol 3-phosphate(2-) + L-glutamate(1-) + hydron | cytosol | 2.4.2.-, 4.1.3.-, 4.3.2. | BEBKPJDD_01799 and BEBKPJDD_01797 | -
imidazoleglycerol-phosphate dehydratase | D-erythro-1-(imidazol-4-yl)glycerol 3-phosphate(2-) -> water + 3-(imidazol-4-yl)-2-oxopropyl phosphate(2-) | cytosol | 4.2.1.19 | BEBKPJDD_01800 | -
histidinol-phosphate transaminase | L-glutamate(1-) + 3-(imidazol-4-yl)-2-oxopropyl phosphate(2-) -> 2-oxoglutarate(2-) + L-histidinol phosphate(1-) | cytosol | 2.6.1.9 | BEBKPJDD_01801 | -
histidinol-phosphatase | water + L-histidinol phosphate(1-) -> L-histidinol(1+) + hydrogenphosphate | cytosol | - | BEBKPJDD_01800 | -
histidinol dehydrogenase | water + L-histidinol(1+) + 2 NAD(1-) -> 3 hydron + L-histidine zwitterion + 2 NADH(2-) | cytosol | 1.1.1.23 | BEBKPJDD_01802 | -

Subsystem: Histidine Metabolism